Results_SteadyCom_no_CO2_0.2 (Riemer1818/cattlelyst_models_2021): Reactions with no subsystem (part 5 of 11)
Organism: an organism or community that the file does not name
2026 reactions and 1396 genes.

800. Nitrogen NAD oxidoreductase N2O forming (Prxn11937[c0])
   H plus + NADH + Nitrous oxide => H2O + NAD + N2  (cytosol)
   Genes: fig|266.10.peg.3467 Closed in the default model.

801. nitrogen:ferricytochrome-c oxidoreductase (N2O-forming) (Prxn39362[c0])
   H plus + Nitrous oxide + 2 Cytochrome c2 plus => H2O + 2 Cytochrome c3 plus + N2  (cytosol)

802. Lactate ferricytochrome c 2 oxidoreductase (Prxn00146[c0])
   2 Cytochrome c3 plus + D Lactate <=> 2 H plus + Pyruvate + 2 Cytochrome c2 plus  (cytosol)
   Genes: fig|266.10.peg.3771

803. S 2 Methyl 3 oxopropanoyl CoA pyruvate carboxyltransferase (Prxn00678[c0])
   Pyruvate + D methylmalonyl CoA <=> Oxaloacetate + Propionyl CoA  (cytosol)
   Genes: fig|266.10.peg.2326

804. ATP oxaloacetate carboxy lyase transphosphorylatingphosphoenolpyruvate forming (Prxn00247[c0])
   ATP + Oxaloacetate => ADP + CO2 + Phosphoenolpyruvate  (cytosol)
   Genes: fig|266.10.peg.3693

805. ITP oxaloacetate carboxy lyase adding ITP phosphoenolpyruvate forming (Prxn00519[c0])
   Oxaloacetate + ITP <=> CO2 + Phosphoenolpyruvate + IDP  (cytosol)
   Genes: fig|266.10.peg.2036

806. phosphoenolpyruvate D arabinose 5 phosphate C 1 carboxyvinyltransferase phosphate hydrolysing 2 carboxy 2 oxoethyl forming (Prxn02331[c0])
   H2O + Phosphoenolpyruvate + D Arabinose5 phosphate => Phosphate + 3 Deoxy D manno octulosonate8 phosphate  (cytosol)
   Genes: fig|266.10.peg.3085

807. 3 Deoxy D manno octulosonate 8 phosphate 8 phosphohydrolase (Prxn02404[c0])
   H2O + 3 Deoxy D manno octulosonate8 phosphate => Phosphate + KDO  (cytosol)
   Genes: unknown gene

808. CTP 3 deoxy D manno octulosonate cytidylyltransferase (Prxn02405[c0])
   CTP + KDO => PPi + H plus + CMP KDO  (cytosol)
   Genes: fig|266.10.peg.5078 or fig|266.10.peg.3778 or fig|266.10.peg.2071

809. ATP 2 3 2 3 tetrakis3 hydroxytetradecanoyl D glucosaminyl beta D 1 6 glucosaminyl alpha phosphate 4 O phosphotransferase (Prxn03181[c0])
   ATP + Lipid A disaccharide <=> H plus + ADP + Lipid IVA  (cytosol)
   Genes: fig|266.10.peg.4570

810. dihydrolipoylprotein NAD plus oxidoreductase (Prxn06493[c0])
   NAD + Dihydrolipolprotein <=> H plus + NADH + Lipoylprotein  (cytosol)
   Genes: fig|266.10.peg.4158 or (fig|266.10.peg.5126 and fig|266.10.peg.5125) or (unknown gene and fig|266.10.peg.5126 and unknown gene)

811. CDP diacylglycerol synthetase n C14 1 (Prxn08308[c0])
   CTP + 1 2 ditetradec 7 enoyl sn glycerol 3 phosphate <=> PPi + H plus + CDP 1 2 ditetradec 7 enoylglycerol  (cytosol)
   Genes: fig|266.10.peg.3778 or fig|266.10.peg.2071

812. Lysophospholipase L2 2 acylglycerophosphotidate n C18 1 (Prxn08823[c0])
   H2O + 2 octadec 11 enoyl sn glycerol 3 phosphate <=> 2 H plus + Glycerol 3 phosphate + octadecenoate  (cytosol)
   Genes: fig|266.10.peg.1517

813. 6 methyl trans oct 2 enoyl ACP NAD plus oxidoreductase A specific (Prxn05434[c0])
   H plus + NADH + 6 methyl trans oct 2 enoyl ACP => NAD + 6 methyl octanoyl ACP  (cytosol)
   Genes: fig|266.10.peg.3950 or fig|266.10.peg.813

814. 6 methyl octanoyl ACP malonyl acyl carrier protein C acyltransferase decarboxylating (Prxn05367[c0])
   Malonyl acyl carrierprotein + 6 methyl octanoyl ACP => CO2 + ACP + 8 methyl 3 oxo decanoyl ACP  (cytosol)
   Genes: fig|266.10.peg.1486 and fig|266.10.peg.3747

815. 2 methylpropionyl CoA acyl carrier protein transferase (Prxn05408[c0])
   ACP + Isobutyryl CoA <=> H plus + CoA + isobutyryl ACP  (cytosol)
   Genes: fig|266.10.peg.1579

816. adenosine 3 5 phosphate 5 nucleotidohydrolase (Prxn00140[c0])
   H2O + cAMP <=> H plus + AMP  (cytosol)
   Genes: fig|266.10.peg.5159

817. R07890 (Prxn07680[c0])
   NAD + 3 Hydroxy OPC8 CoA <=> H plus + NADH + 3 Oxo OPC8 CoA  (cytosol)
   Genes: fig|266.10.peg.1267 or fig|266.10.peg.4599 or fig|266.10.peg.661 or fig|266.10.peg.3712 or fig|266.10.peg.2924 or fig|266.10.peg.3751

818. 3 fluorocatechol oxygen 1 2 oxidoreductase (Prxn07902[c0])
   O2 + 3 Fluorocatechol <=> 2 H plus + 2 Fluoro cis cis muconate  (cytosol)
   Genes: fig|266.10.peg.366

819. biotin carboxyl carrier protein carbon dioxide ligase ADP forming (Prxn06672[c0])
   ATP + H2CO3 + Holo carboxylase <=> H plus + ADP + Phosphate + Carboxybiotin carboxyl carrier protein  (cytosol)
   Genes: unknown gene and fig|266.10.peg.3123 and unknown gene and fig|266.10.peg.3124

820. CTP ethanolamine phosphate cytidylyltransferase (Prxn02961[c0])
   CTP + Ciliatine <=> PPi + H plus + CMPciliatine  (cytosol)
   Genes: fig|266.10.peg.3894 or fig|266.10.peg.3170

821. R05593 (Prxn03872[c0])
   H2O + 6 Oxo 2 hydroxycyclohexane 1 carboxyl CoA <=> H plus + 3 Hydroxypimelyl CoA  (cytosol)
   Genes: fig|266.10.peg.2615

822. ATP shikimate 3 phosphotransferase (Prxn01739[c0])
   ATP + Shikimate <=> H plus + ADP + 3 phosphoshikimate  (cytosol)
   Genes: fig|266.10.peg.3134

823. ATP adenylylsulfate 3 phosphotransferase (Prxn00361[c0])
   ATP + APS <=> H plus + ADP + 3 phosphoadenylylsulfate  (cytosol)
   Genes: fig|266.10.peg.3549

824. adenosine 3 5 bisphosphate sulfite oxidized thioredoxin oxidoreductase 3 phosphoadenosine 5 phosphosulfate forming (Prxn05239[c0])
   trdrd + 3 phosphoadenylylsulfate => H plus + trdox + Sulfite + Adenosine 3 5 bisphosphate  (cytosol)
   Genes: fig|266.10.peg.4202 and unknown gene

825. Adenosine 3 5 bisphosphate 3 phosphohydrolase (Prxn00137[c0])
   H2O + Adenosine 3 5 bisphosphate => Phosphate + AMP  (cytosol)
   Genes: fig|266.10.peg.5079

826. CoA apo acyl carrier protein pantetheinephosphotransferase (Prxn06023[c0])
   CoA + apo ACP <=> ACP + Adenosine 3 5 bisphosphate  (cytosol)
   Genes: fig|266.10.peg.1200

827. Acyl carrier protein acetyltransferase (Prxn05458[c0])
   H plus + CoA + hexadecanoyl acp <=> ACP + Palmitoyl CoA  (cytosol)
   Genes: fig|266.10.peg.1579

828. Palmitoyl CoA retinol O acyltransferase (Prxn01701[c0])
   Palmitoyl CoA + Retinol <=> CoA + Retinol palmitate  (cytosol)
   Genes: fig|266.10.peg.3408 or fig|266.10.peg.1156 or fig|266.10.peg.901 or fig|266.10.peg.189

829. retinyl palmitate palmitohydrolase (Prxn01702[c0])
   H2O + Retinol palmitate <=> H plus + Palmitate + Retinol  (cytosol)
   Genes: fig|266.10.peg.2512

830. R07603 (Prxn07434[c0])
   H plus + TPP + 3MOP <=> CO2 + 2 Methyl 1 hydroxybutyl TPP  (cytosol)
   Genes: (fig|266.10.peg.3868 or fig|266.10.peg.4760) and (fig|266.10.peg.3868 or fig|266.10.peg.4761)

831. R07604 (Prxn07435[c0])
   Lipoamide + 2 Methyl 1 hydroxybutyl TPP <=> TPP + S 2 Methylbutanoyl dihydrolipoamide E  (cytosol)
   Genes: (fig|266.10.peg.4760 or fig|266.10.peg.3868) and (fig|266.10.peg.3868 or fig|266.10.peg.4761)

832. R07600 (Prxn07431[c0])
   Lipoamide + 2 Methyl 1 hydroxypropyl TPP <=> TPP + S 2 Methylpropionyl dihydrolipoamide  (cytosol)
   Genes: (fig|266.10.peg.4760 or fig|266.10.peg.3868) and (fig|266.10.peg.3868 or fig|266.10.peg.4761)

833. R03270 (Prxn02342[c0])
   Lipoamide + 2 Hydroxyethyl ThPP <=> TPP + S Acetyldihydrolipoamide  (cytosol)
   Genes: fig|266.10.peg.1963 and fig|266.10.peg.1962

834. R03316 (Prxn02376[c0])
   Lipoamide + 3 Carboxy 1 hydroxypropyl ThPP <=> TPP + S Succinyldihydrolipoamide  (cytosol)
   Genes: fig|266.10.peg.1186

835. R07602 (Prxn07433[c0])
   Lipoamide + 3 Methyl 1 hydroxybutyl TPP <=> TPP + S 3 Methylbutanoyl dihydrolipoamide E  (cytosol)
   Genes: (fig|266.10.peg.4761 or fig|266.10.peg.3868) and (fig|266.10.peg.4760 or fig|266.10.peg.3868)

836. ATP thiamine diphosphotransferase (Prxn00440[c0])
   ATP + Thiamin <=> H plus + TPP + AMP  (cytosol)
   Genes: fig|266.10.peg.4152

837. pyruvate thiamin diphosphate acetaldehydetransferase decarboxylating (Prxn00011[c0])
   H plus + TPP + Pyruvate => CO2 + 2 Hydroxyethyl ThPP  (cytosol)
   Genes: (fig|266.10.peg.4944 and fig|266.10.peg.4943) or (fig|266.10.peg.1962 and fig|266.10.peg.1963) or fig|266.10.peg.2836

838. 2 Acetolactate pyruvate lyase carboxylating (Prxn02185[c0])
   TPP + ALCTT <=> Pyruvate + 2 Hydroxyethyl ThPP  (cytosol)
   Genes: (fig|266.10.peg.4944 and fig|266.10.peg.4943) or fig|266.10.peg.2836

839. ATP pyruvate 2 O phosphotransferase (Prxn00148[c0])
   ATP + Pyruvate <=> H plus + ADP + Phosphoenolpyruvate  (cytosol)
   Genes: fig|266.10.peg.5055

840. phosphoenolpyruvate N acetyl D mannosamine C 1 carboxyvinyltransferase phosphate hydrolysing 2 carboxy 2 oxoethyl forming (Prxn01316[c0])
   H2O + Phosphoenolpyruvate + N Acetyl D mannosamine => Phosphate + Neu5Ac  (cytosol)
   Genes: fig|266.10.peg.27

841. ATP pyruvate phosphate phosphotransferase (Prxn00151[c0])
   ATP + Phosphate + Pyruvate <=> PPi + 2 H plus + AMP + Phosphoenolpyruvate  (cytosol)
   Genes: fig|266.10.peg.1200

842. 2 phospho D glycerate hydro lyase phosphoenolpyruvate forming (Prxn00459[c0])
   2 Phospho D glycerate <=> H2O + Phosphoenolpyruvate  (cytosol)
   Genes: fig|266.10.peg.1060 or fig|266.10.peg.2144 or fig|266.10.peg.1646 or fig|266.10.peg.4047 or fig|266.10.peg.4015

843. Phosphoenolpyruvate UDP N acetyl D glucosamine 1 carboxyvinyl transferase (Prxn00461[c0])
   UDP N acetylglucosamine + Phosphoenolpyruvate <=> Phosphate + UDP N acetylglucosamine enolpyruvate  (cytosol)
   Genes: fig|266.10.peg.1382

844. UDP N acetylmuramate NADP plus oxidoreductase (Prxn02285[c0])
   NADP + UDP MurNAc <=> H plus + NADPH + UDP N acetylglucosamine enolpyruvate  (cytosol)
   Genes: fig|266.10.peg.3649

845. ATP D glucuronate 1 phosphotransferase (Prxn01076[c0])
   ATP + Glucuronate <=> H plus + ADP + 1 Phospho alpha D glucuronate  (cytosol)
   Genes: fig|266.10.peg.4930 or fig|266.10.peg.937

846. NIRBD RXNc (Prxn00568[c0])
   5 H plus + 3 NADH + Nitrite => 2 H2O + 3 NAD + NH3  (cytosol)
   Genes: fig|266.10.peg.3607 and unknown gene and fig|266.10.peg.3608

847. NADH 4 nitroquinoline N oxide oxidoreductase (Prxn02951[c0])
   2 H plus + 2 NADH + 4 Nitroquinoline 1 oxide <=> H2O + 2 NAD + 4 Hydroxyaminoquinoline N oxide  (cytosol)
   Genes: fig|266.10.peg.3467

848. NADPH 4 nitroquinoline N oxide oxidoreductase (Prxn02952[c0])
   2 H plus + 2 NADPH + 4 Nitroquinoline 1 oxide <=> H2O + 2 NADP + 4 Hydroxyaminoquinoline N oxide  (cytosol)
   Genes: fig|266.10.peg.3467

849. adenosylcobyric acid R 1 aminopropan 2 yl phosphate ligase (Prxn04384[c0])
   ATP + R 1 Aminopropan 2 yl phosphate + Adenosylcobyric acid <=> H plus + ADP + Phosphate + Adenosyl cobinamide phosphate  (cytosol)
   Genes: fig|266.10.peg.3208

850. hexanoyl acyl carrier protein malonyl acyl carrier protein C acyltransferase decarboxylating (Prxn05350[c0])
   H plus + Malonyl acyl carrierprotein + Hexanoyl ACP => CO2 + ACP + 3 oxooctanoyl acp  (cytosol)
   Genes: (fig|266.10.peg.3747 and fig|266.10.peg.1486) or fig|266.10.peg.3951 or fig|266.10.peg.1058

851. 14 methyl hexa decanoyl ACP acyl carrier protein transferase (Prxn05452[c0])
   2 H plus + CoA + 14 methyl hexa decanoyl ACP <=> ACP + fa12coa  (cytosol)
   Genes: fig|266.10.peg.1579

852. anteisoheptadecanoyl glycerol 3 phosphate O acyltransferase (Prxn10206[c0])
   Glycerol 3 phosphate + fa12coa => CoA + 1 anteisoheptadecanoyl sn glycerol 3 phosphate  (cytosol)
   Genes: unknown gene

853. anteisoheptadecanoyl 1 acylglycerol 3 phosphate O acyltransferase (Prxn10215[c0])
   fa12coa + 1 anteisoheptadecanoyl sn glycerol 3 phosphate => H plus + CoA + 1 2 dianteisoheptadecanoyl sn glycerol 3 phosphate  (cytosol)
   Genes: unknown gene

854. Phosphatidylserine decarboxylase n C14 0 (Prxn09198[c0])
   2 H plus + phosphatidylserine ditetradecanoyl <=> CO2 + phosphatidylethanolamine ditetradecanoyl  (cytosol)
   Genes: fig|266.10.peg.4828

855. Lysophospholipase L2 2 acylglycerophosphoethanolamine n C12 0 (Prxn08838[c0])
   H2O + 2 Acyl sn glycero 3 phosphoethanolamine dodecanoyl <=> H plus + Glycerophosphoethanolamine + ddca  (cytosol)
   Genes: fig|266.10.peg.1517

856. ATP D glyceraldehyde 3 phosphotransferase (Prxn00780[c0])
   ATP + D Glyceraldehyde <=> H plus + ADP + Glyceraldehyde3 phosphate  (cytosol)
   Genes: fig|266.10.peg.4383

857. ATP R glycerate 3 phosphotransferase (Prxn01102[c0])
   ATP + Glycerate <=> H plus + ADP + 3 Phosphoglycerate  (cytosol)
   Genes: fig|266.10.peg.4969 or fig|266.10.peg.4383 or fig|266.10.peg.3613 or fig|266.10.peg.1803

858. 12 methyl trans tetra dec 2 enoyl ACP NAD plus oxidoreductase A specific (Prxn05437[c0])
   H plus + NADH + 12 methyl trans tetra dec 2 enoyl ACP => NAD + 12 methyl tetra decanoyl ACP  (cytosol)
   Genes: fig|266.10.peg.813 or fig|266.10.peg.3950

859. 12 methyl tetra decanoyl ACP acyl carrier protein transferase (Prxn05451[c0])
   2 H plus + CoA + 12 methyl tetra decanoyl ACP <=> ACP + fa4coa  (cytosol)
   Genes: fig|266.10.peg.1579

860. Malonyl CoA acyl carrier protein S malonyltransferase (Prxn05465[c0])
   H plus + ACP + Malonyl CoA <=> CoA + Malonyl acyl carrierprotein  (cytosol)
   Genes: fig|266.10.peg.1579

861. 13 methyl tetra decanoyl ACP malonyl acyl carrier protein C acyltransferase decarboxylating (Prxn05404[c0])
   Malonyl acyl carrierprotein + 13 methyl tetra decanoyl ACP => CO2 + ACP + 15 methyl 3 oxo hexa decanoyl ACP  (cytosol)
   Genes: fig|266.10.peg.3747 and fig|266.10.peg.1486

862. R08157 (Prxn08438[c0])
   H2O + Octanoyl ACP <=> H plus + ACP + octanoate  (cytosol)
   Genes: fig|266.10.peg.2615

863. D glyceraldehyde 3 phosphate NAD plus oxidoreductase phosphorylating (Prxn00781[c0])
   Phosphate + NAD + Glyceraldehyde3 phosphate <=> H plus + NADH + 1 3 Bisphospho D glycerate  (cytosol)
   Genes: fig|266.10.peg.3622 or fig|266.10.peg.4009

864. R04661 (Prxn03185[c0])
   CMP N acetylneuraminate + GD1a <=> H plus + CMP + GT1b  (cytosol)
   Genes: fig|266.10.peg.1348

865. Phosphatidylserine decarboxylase n C18 0 (Prxn09202[c0])
   2 H plus + phosphatidylserine dioctadecanoyl <=> CO2 + phosphatidylethanolamine dioctadecanoyl  (cytosol)
   Genes: fig|266.10.peg.4828

866. S 3 Hydroxybutanoyl CoA NAD plus oxidoreductase (Prxn01451[c0])
   NAD + S 3 Hydroxybutyryl CoA <=> H plus + NADH + Acetoacetyl CoA  (cytosol)
   Genes: (fig|266.10.peg.3712 and (fig|266.10.peg.1267 or fig|266.10.peg.3751 or fig|266.10.peg.3712 or fig|266.10.peg.661 or fig|266.10.peg.2924 or fig|266.10.peg.4599)) or fig|266.10.peg.1267 or fig|266.10.peg.4599 or fig|266.10.peg.2924 or fig|266.10.peg.3712 or fig|266.10.peg.661 or fig|266.10.peg.3751

867. R03790 (Prxn02687[c0])
   NAD + R Mandelate <=> H plus + NADH + Benzoylformate  (cytosol)
   Genes: fig|266.10.peg.2539

868. ATP AMP phosphotransferase (Prxn00097[c0])
   H plus + ATP + AMP <=> 2 ADP  (cytosol)
   Genes: fig|266.10.peg.734

869. R07406 (Prxn05116[c0])
   H plus + 2 Amino 3 oxo 4 phosphonooxybutyrate => CO2 + 3 Amino 2 oxopropyl phosphate  (cytosol)
   Genes: fig|266.10.peg.853

870. pyridoxine 5 phosphate synthase (Prxn04070[c0])
   1 deoxy D xylulose5 phosphate + 3 Amino 2 oxopropyl phosphate => H plus + Phosphate + 2 H2O + Pyridoxine phosphate  (cytosol)
   Genes: fig|266.10.peg.1324

871. Dodecanoyl acyl carrier protein malonyl CoA C acyltransferasedecarboxylating oxoacyl and enoyl reducing (Prxn05324[c0])
   2 H plus + NADH + 2E Dodecenoyl acp => NAD + Dodecanoyl ACP  (cytosol)
   Genes: fig|266.10.peg.813 or fig|266.10.peg.3950

872. dodecanoyl acyl carrier protein malonyl acyl carrier protein C acyltransferase decarboxylating (Prxn05345[c0])
   Malonyl acyl carrierprotein + Dodecanoyl ACP => CO2 + ACP + 3 oxotetradecanoyl acp  (cytosol)
   Genes: (fig|266.10.peg.1486 and fig|266.10.peg.3747) or fig|266.10.peg.3951 or fig|266.10.peg.1058

873. 12 methyl tridecanoyl ACP acyl carrier protein transferase (Prxn05455[c0])
   2 H plus + CoA + 12 methyl tridecanoyl ACP <=> ACP + fa1coa  (cytosol)
   Genes: fig|266.10.peg.1579

874. acetyl CoA acyl carrier protein S acetyltransferase (Prxn05349[c0])
   Acetyl CoA + ACP <=> CoA + Acetyl ACP  (cytosol)
   Genes: fig|266.10.peg.1486 and fig|266.10.peg.3747

875. Acyl acyl carrier protein malonyl acyl carrier protein C acyltransferase decarboxylating (Prxn05347[c0])
   Malonyl acyl carrierprotein + Acetyl ACP => CO2 + ACP + Acetoacetyl ACP  (cytosol)
   Genes: (fig|266.10.peg.3747 and fig|266.10.peg.1486) or fig|266.10.peg.3951 or fig|266.10.peg.1058

876. R08158 (Prxn08433[c0])
   H2O + Decanoyl ACP <=> H plus + ACP + Decanoate  (cytosol)
   Genes: fig|266.10.peg.2615

877. ATP cobIyrinic acid a c diamide Cobeta adenosyltransferase (Prxn03535[c0])
   H plus + ATP + CobIyrinate diamide <=> Triphosphate + Adenosyl cobyrinate diamide  (cytosol)
   Genes: fig|266.10.peg.2353

878. ATP cobinamide Cobeta adenosyltransferase (Prxn05029[c0])
   H plus + ATP + Cobinamide <=> Triphosphate + Adenosyl cobinamide  (cytosol)
   Genes: fig|266.10.peg.2353

879. adenylate kinase Inorganic triphosphate (Prxn10052[c0])
   AMP + Triphosphate <=> PPi + ADP  (cytosol)
   Genes: fig|266.10.peg.734

880. R05221 (Prxn03536[c0])
   ATP + Adenosyl cobinamide <=> H plus + ADP + Adenosyl cobinamide phosphate  (cytosol)
   Genes: fig|266.10.peg.1680

881. N D 1 carboxyethyl beta alanine NAD plus oxidoreductase beta alanine forming (Prxn00655[c0])
   H2O + NAD + beta Alanopine <=> H plus + Pyruvate + NADH + beta Alanine  (cytosol)
   Genes: fig|266.10.peg.2171

882. S Lactate NAD plus oxidoreductase (Prxn00499[c0])
   NAD + L Lactate <=> H plus + Pyruvate + NADH  (cytosol)
   Genes: fig|266.10.peg.1044 or fig|266.10.peg.4847 or fig|266.10.peg.685 or fig|266.10.peg.702 or fig|266.10.peg.702 or fig|266.10.peg.685 or fig|266.10.peg.4847 or fig|266.10.peg.1044

883. 2S 3R 3 hydroxybutane 1 2 3 tricarboxylate pyruvate lyase succinate forming (Prxn00289[c0])
   Methylisocitrate <=> Pyruvate + Succinate  (cytosol)
   Genes: fig|266.10.peg.1895 or fig|266.10.peg.5172

884. 2 dehydro 3 deoxy D gluconate 6 phosphate D glyceraldehyde 3 phosphate lyase (Prxn03884[c0])
   2 Keto 3 deoxy 6 phosphogluconate <=> Pyruvate + Glyceraldehyde3 phosphate  (cytosol)
   Genes: fig|266.10.peg.3096 and fig|266.10.peg.3096

885. pyruvaldehyde NAD plus oxidoreductase (Prxn00149[c0])
   H2O + NAD + 2 Oxopropanal <=> 2 H plus + Pyruvate + NADH  (cytosol)
   Genes: fig|266.10.peg.4014 or fig|266.10.peg.4858 or fig|266.10.peg.250 or fig|266.10.peg.4652 or fig|266.10.peg.3570

886. D Alanine 2 oxoglutarate aminotransferase (Prxn00849[c0])
   2 Oxoglutarate + D Alanine <=> Pyruvate + D Glutamate  (cytosol)
   Genes: fig|266.10.peg.4448 or fig|266.10.peg.751

887. 1D 1 Guanidino 3 amino 1 3 dideoxy scyllo inositol pyruvate aminotransferase (Prxn02502[c0])
   Pyruvate + 1D 1 Guanidino 3 amino 1 3 dideoxy scyllo inositol <=> L Alanine + 1D 1 Guanidino 1 deoxy 3 dehydro scyllo inositol  (cytosol)
   Genes: fig|266.10.peg.2152

888. RXN0 6977c (Prxn12641[c0])
   H2O + L alanylglycine <=> Glycine + L Alanine  (cytosol)
   Genes: fig|266.10.peg.3290 or fig|266.10.peg.5311 or fig|266.10.peg.1175 or fig|266.10.peg.3520 or fig|266.10.peg.858 or fig|266.10.peg.2137 or fig|266.10.peg.2468

889. Gly Phe aminopeptidase (Prxn12846[c0])
   H2O + Gly Phe <=> Glycine + L Phenylalanine  (cytosol)
   Genes: fig|266.10.peg.1175 or fig|266.10.peg.5311 or fig|266.10.peg.3290 or fig|266.10.peg.3520 or fig|266.10.peg.858 or fig|266.10.peg.2137 or fig|266.10.peg.2468

890. 5 10 Methylenetetrahydrofolate glycine hydroxymethyltransferase (Prxn00692[c0])
   Glycine + H2O + 5 10 Methylenetetrahydrofolate <=> L Serine + Tetrahydrofolate  (cytosol)
   Genes: fig|266.10.peg.4420

891. isohexadecanoyl CDPdiacylglycerol serine O phosphatidyltransferase (Prxn10231[c0])
   L Serine + CDP 1 2 diisohexadecanoylglycerol => 2 H plus + CMP + Diisohexadecanoylphosphatidylserine  (cytosol)
   Genes: fig|266.10.peg.4829

892. ATP D fructose 1 phosphate 6 phosphotransferase (Prxn01492[c0])
   ATP + D fructose 1 phosphate <=> H plus + ADP + D fructose 1 6 bisphosphate  (cytosol)
   Genes: unknown gene and fig|266.10.peg.838

893. Lysophospholipase L1 2 acylglycerophosphotidate n C18 1 periplasm (Prxn08802[c0])
   H2O + 1 octadec 11 enoyl sn glycerol 3 phosphate <=> 2 H plus + Glycerol 3 phosphate + octadecenoate  (cytosol)
   Genes: fig|266.10.peg.1517

894. Homogentisate oxygen 1 2 oxidoreductase decyclizing (Prxn01825[c0])
   O2 + Homogentisate <=> H plus + 4 Maleylacetoacetate  (cytosol)
   Genes: fig|266.10.peg.869 or fig|266.10.peg.387 or fig|266.10.peg.4427

895. reduced riboflavin NAD plus oxidoreductase (Prxn08521[c0])
   2 H plus + NADH + Riboflavin <=> NAD + Reduced riboflavin  (cytosol)
   Genes: fig|266.10.peg.102 or fig|266.10.peg.3275 or fig|266.10.peg.2264 or fig|266.10.peg.4615

896. Lysophospholipase L1 2 acylglycerophosphoethanolamine n C18 1 periplasm (Prxn08809[c0])
   H2O + L 2 Lysophosphatidylethanolamine <=> H plus + Glycerophosphoethanolamine + octadecenoate  (cytosol)
   Genes: fig|266.10.peg.1517

897. 1 Deoxy D xylulose 5 phosphate isomeroreductase (Prxn03958[c0])
   NADP + 2 C methyl D erythritol4 phosphate <=> H plus + NADPH + 1 deoxy D xylulose5 phosphate  (cytosol)
   Genes: fig|266.10.peg.2072

898. 3S citryl CoA oxaloacetate lyase acetyl CoA forming (Prxn00259[c0])
   3S Citryl CoA <=> H plus + Acetyl CoA + Oxaloacetate  (cytosol)
   Genes: fig|266.10.peg.3590

899. acetyl CoA L glutamate N acetyltransferase (Prxn00192[c0])
   Acetyl CoA + L Glutamate => H plus + CoA + N Acetyl L glutamate  (cytosol)
   Genes: fig|266.10.peg.2283

900. malonyl CoA 4 coumaroyl CoA malonyltransferase cyclizing reducing (Prxn07219[c0])
   4 H plus + NADPH + 3 Malonyl CoA + 4 Coumaroyl CoA <=> H2O + 4 CoA + 3 CO2 + NADP + Isoliquiritigenin  (cytosol)
   Genes: fig|266.10.peg.4707 or fig|266.10.peg.3393

901. NAD dependent threonine 4 phosphate dehydrogenase (Prxn03951[c0])
   NAD + 4 Phosphonooxy threonine <=> H plus + NADH + 2 Amino 3 oxo 4 phosphonooxybutyrate  (cytosol)
   Genes: fig|266.10.peg.853 or fig|266.10.peg.853

902. R08086 (Prxn07875[c0])
   H2O + NAD + Geranial <=> 2 H plus + NADH + Geranic acid  (cytosol)
   Genes: fig|266.10.peg.2539

903. R08188 (Prxn11723[c0])
   H2O + Nervonoyl CoA <=> 2 H plus + CoA + Nervonic acid  (cytosol)
   Genes: fig|266.10.peg.2615

904. NAD kinase dTTP (Prxn10060[c0])
   NAD + TTP <=> H plus + NADP + dTDP  (cytosol)
   Genes: fig|266.10.peg.4418

905. 2S 3S 3 hydroxy 2 methylbutanoyl CoA NAD plus oxidoreductase (Prxn02933[c0])
   NAD + 2 methyl 3 hydroxy butyryl CoA <=> H plus + NADH + 2 Methylacetoacetyl CoA  (cytosol)
   Genes: (fig|266.10.peg.3712 and (fig|266.10.peg.4599 or fig|266.10.peg.3712 or fig|266.10.peg.661 or fig|266.10.peg.2924 or fig|266.10.peg.3751 or fig|266.10.peg.1267)) or fig|266.10.peg.2924 or fig|266.10.peg.3712 or fig|266.10.peg.661 or fig|266.10.peg.3751 or fig|266.10.peg.4599 or fig|266.10.peg.1267

906. R03158 (Prxn02261[c0])
   2 H plus + CoA + Hydracrylic acid <=> H2O + 3 Hydroxypropanoyl CoA  (cytosol)
   Genes: fig|266.10.peg.3639

907. R03157 (Prxn02260[c0])
   ADP + Phosphate + 3 Hydroxypropanoyl CoA <=> H plus + ATP + CoA + Hydracrylic acid  (cytosol)
   Genes: fig|266.10.peg.3639

908. L Citrulline N5 carbamoyldihydrolase (Prxn00465[c0])
   2 H plus + H2O + Citrulline <=> CO2 + NH3 + Ornithine  (cytosol)
   Genes: fig|266.10.peg.866

909. N2 Acetyl L ornithine L glutamate N acetyltransferase (Prxn01636[c0])
   L Glutamate + N Acetylornithine <=> N Acetyl L glutamate + Ornithine  (cytosol)
   Genes: fig|266.10.peg.2283

910. L ornithine ammonia lyase cyclizing L proline forming (Prxn00471[c0])
   Ornithine <=> NH3 + L Proline  (cytosol)
   Genes: fig|266.10.peg.3523 or fig|266.10.peg.1989

911. L Proline NADP plus 5 oxidoreductase (Prxn00931[c0])
   NADP + L Proline <=> 2 H plus + NADPH + 1 Pyrroline 5 carboxylate  (cytosol)
   Genes: fig|266.10.peg.382 or fig|266.10.peg.4647 or fig|266.10.peg.4972

912. sn Glycerol 3 phosphate NADP plus 2 oxidoreductase (Prxn00612[c0])
   NADP + Glycerol 3 phosphate <=> H plus + NADPH + Glycerone phosphate  (cytosol)
   Genes: fig|266.10.peg.2726 or fig|266.10.peg.2726

913. Lysophospholipase L2 2 acylglycerophosphoethanolamine n C16 0 (Prxn08841[c0])
   H2O + 2 Acyl sn glycero 3 phosphoethanolamine n C16 0 <=> H plus + Glycerophosphoethanolamine + Palmitate  (cytosol)
   Genes: fig|266.10.peg.1517

914. L Histidinol NAD plus oxidoreductase (Prxn02159[c0])
   NAD + L Histidinol <=> H plus + NADH + L Histidinal  (cytosol)
   Genes: fig|266.10.peg.1384 or fig|266.10.peg.1384

915. ATP D ribulose 5 phosphate 1 phosphotransferase (Prxn01111[c0])
   ATP + D Ribulose5 phosphate <=> H plus + ADP + D Ribulose 1 5 bisphosphate  (cytosol)
   Genes: fig|266.10.peg.4052

916. isotetradecanoyl phosphatidate cytidylyltransferase (Prxn10222[c0])
   CTP + 1 2 diisotetradecanoyl sn glycerol 3 phosphate <=> PPi + H plus + CDP 1 2 diisotetradecanoylglycerol  (cytosol)
   Genes: fig|266.10.peg.3778 or fig|266.10.peg.2071

917. Lysophospholipase L1 2 acylglycerophosphoglycerol n C16 1 periplasm (Prxn08814[c0])
   H2O + 1 Acyl sn glycero 3 phosphoglycerol hexadec 9 enoyl <=> H plus + hexadecenoate + Glycerophosphoglycerol  (cytosol)
   Genes: fig|266.10.peg.1517

918. Lysophospholipase L2 2 acylglycerophosphoglycerol n C12 0 (Prxn08845[c0])
   H2O + 2 Acyl sn glycero 3 phosphoglycerol dodecanoyl <=> H plus + ddca + Glycerophosphoglycerol  (cytosol)
   Genes: fig|266.10.peg.1517

919. anhydrotetracycline NADPH oxygen oxidoreductase 6 hydroxylating (Prxn02851[c0])
   H plus + NADPH + O2 + Anhydrotetracycline <=> H2O + NADP + 12 Dehydrotetracycline  (cytosol)
   Genes: fig|266.10.peg.660

920. serine phosphoethanolamine ethanolaminephosphohydrolase (Prxn02026[c0])
   H2O + Serine phosphoethanolamine <=> H plus + L Serine + Phosphoethanolamine  (cytosol)
   Genes: fig|266.10.peg.5159

921. L serine ammonia lyase (Prxn00165[c0])
   L Serine => Pyruvate + NH3  (cytosol)
   Genes: fig|266.10.peg.980 and fig|266.10.peg.980

922. pyruvate pyruvate acetaldehydetransferase decarboxylating (Prxn00003[c0])
   CO2 + ALCTT <=> H plus + 2 Pyruvate  (cytosol)
   Genes: fig|266.10.peg.2836

923. L Valine pyruvate aminotransferase (Prxn00904[c0])
   Pyruvate + L Valine <=> 3 Methyl 2 oxobutanoate + L Alanine  (cytosol)
   Genes: fig|266.10.peg.1530

924. methionyl aminopeptidase (Prxn12644[c0])
   H2O + ala L Thr L <=> L Alanine + L Threonine  (cytosol)
   Genes: fig|266.10.peg.1175 or fig|266.10.peg.5311 or fig|266.10.peg.3290 or fig|266.10.peg.3520 or fig|266.10.peg.858 or fig|266.10.peg.2137 or fig|266.10.peg.2468

925. RXN0 6976c (Prxn12639[c0])
   H2O + Ala Gln <=> L Alanine + L Glutamine  (cytosol)
   Genes: fig|266.10.peg.5311 or fig|266.10.peg.3290 or fig|266.10.peg.1175 or fig|266.10.peg.3520 or fig|266.10.peg.858 or fig|266.10.peg.2137 or fig|266.10.peg.2468

926. methionyl aminopeptidase (Prxn12640[c0])
   H2O + ala L glu L <=> L Glutamate + L Alanine  (cytosol)
   Genes: fig|266.10.peg.3290 or fig|266.10.peg.5311 or fig|266.10.peg.1175 or fig|266.10.peg.3520 or fig|266.10.peg.858 or fig|266.10.peg.2137 or fig|266.10.peg.2468

927. 10 Formyltetrahydrofolate L glutamate ligase ADP forming (Prxn01210[c0])
   ATP + L Glutamate + 10 Formyltetrahydrofolate => H plus + ADP + Phosphate + 10 Formyl THF L glutamate  (cytosol)
   Genes: fig|266.10.peg.1166 and fig|266.10.peg.1166

928. Lysophospholipase L1 2 acylglycerophosphotidate n C16 0 periplasm (Prxn08799[c0])
   H2O + 1 hexadecanoyl sn glycerol 3 phosphate <=> 2 H plus + Glycerol 3 phosphate + Palmitate  (cytosol)
   Genes: fig|266.10.peg.1517

929. choloyl CoA hydrolase (Prxn05049[c0])
   H2O + Choloyl CoA <=> 2 H plus + CoA + Cholate  (cytosol)
   Genes: fig|266.10.peg.3639

930. Sphingomyelin cholinephosphohydrolase (Prxn01844[c0])
   H2O + Sphingomyelin <=> H plus + Ceramide + Phosphocholine  (cytosol)
   Genes: fig|266.10.peg.1537

931. limonene NADPH oxygen oxidoreductase 6 hydroxylating (Prxn04135[c0])
   H plus + NADPH + O2 + plus Limonene <=> H2O + NADP + plus trans Carveol  (cytosol)
   Genes: fig|266.10.peg.2349

932. formamidopyrimidine nucleoside triphosphate amidohydrolase (Prxn03419[c0])
   H2O + Formamidopyrimidine nucleoside triphosphate <=> H plus + Formate + 2 5 Diaminopyrimidine nucleoside triphosphate  (cytosol)
   Genes: fig|266.10.peg.2242 or fig|266.10.peg.3677

933. N N Dimethylformamide amidohydrolase (Prxn01817[c0])
   H2O + DMF <=> Formate + CH32NH  (cytosol)
   Genes: fig|266.10.peg.3416 or fig|266.10.peg.298

934. Formate dihydrofolate ligase ADP forming (Prxn01604[c0])
   ATP + Formate + Dihydrofolate <=> ADP + Phosphate + 10 Formyldihydrofolate  (cytosol)
   Genes: fig|266.10.peg.927

935. N Formyl L glutamate amidohydrolase (Prxn00375[c0])
   H2O + N Formyl L glutamate <=> L Glutamate + Formate  (cytosol)
   Genes: fig|266.10.peg.2652 or fig|266.10.peg.4262

936. 5 Glutamyl peptide amino acid 5 glutamyltransferase (Prxn02791[c0])
   L Glutamate + L 3 Cyanoalanine <=> H2O + gamma Glutamyl beta cyanoalanine  (cytosol)
   Genes: fig|266.10.peg.4206

937. L glutamate tRNAGlu ligase AMP forming (Prxn06937[c0])
   ATP + L Glutamate + tRNA Glu => PPi + H plus + AMP + L Glutamyl tRNA Glu  (cytosol)
   Genes: fig|266.10.peg.2805

938. Biuret amidohydrolase (Prxn03848[c0])
   H plus + H2O + Biuret <=> CO2 + Urea + NH3  (cytosol)
   Genes: fig|266.10.peg.4191 or fig|266.10.peg.4193 or fig|266.10.peg.4192

939. 4 Guanidinobutanoate amidinohydrolase (Prxn01462[c0])
   H2O + 4 Guanidinobutanoate <=> Urea + GABA  (cytosol)
   Genes: fig|266.10.peg.4011

940. 1 4 diguanidinobutane amidinohydrolase (Prxn01031[c0])
   Urea + Agmatine <=> H2O + 1 4 Diguanidinobutane  (cytosol)
   Genes: fig|266.10.peg.1612 or fig|266.10.peg.4465 or fig|266.10.peg.3905 or fig|266.10.peg.4097

941. Urea amidohydrolase (Prxn00101[c0])
   2 H plus + H2O + Urea => CO2 + 2 NH3  (cytosol)
   Genes: (fig|266.10.peg.137 and fig|266.10.peg.134 and fig|266.10.peg.135) or (fig|266.10.peg.138 and fig|266.10.peg.131 and fig|266.10.peg.133 and fig|266.10.peg.132)

942. 4 aminobutanoate 2 oxoglutarate aminotransferase (Prxn01204[c0])
   2 Oxoglutarate + GABA <=> L Glutamate + 4 Oxobutanoate  (cytosol)
   Genes: fig|266.10.peg.3567 or fig|266.10.peg.5118

943. L Isoleucine 2 oxoglutarate aminotransferase (Prxn01575[c0])
   2 Oxoglutarate + L Isoleucine <=> L Glutamate + 3MOP  (cytosol)
   Genes: fig|266.10.peg.1781 or fig|266.10.peg.2278

944. S 1 pyrroline 5 carboxylate NAD plus oxidoreductase (Prxn00503[c0])
   2 H2O + NAD + 1 Pyrroline 5 carboxylate <=> H plus + L Glutamate + NADH  (cytosol)
   Genes: fig|266.10.peg.4395

945. R05225 (Prxn03540[c0])
   4 ATP + 4 H2O + Adenosyl cobyrinate diamide + 4 L Glutamine <=> 4 H plus + 4 ADP + 4 Phosphate + 4 L Glutamate + Adenosylcobyric acid  (cytosol)
   Genes: fig|266.10.peg.2809

946. L 2 aminoadipate 2 oxoglutarate aminotransferase (Prxn01423[c0])
   2 Oxoglutarate + L 2 Aminoadipate <=> L Glutamate + 2 Oxoadipate  (cytosol)
   Genes: fig|266.10.peg.2152

947. 5 Formyltetrahydrofolate L glutamate N formiminotransferase (Prxn02283[c0])
   L Glutamate + 5 Formyltetrahydrofolate <=> H plus + N Formyl L glutamate + Tetrahydrofolate  (cytosol)
   Genes: fig|266.10.peg.4188

948. 8 methyl trans dec 2 enoyl ACP NAD plus oxidoreductase A specific (Prxn05435[c0])
   H plus + NADH + 8 methyl trans dec 2 enoyl ACP => NAD + 8 methyl decanoyl ACP  (cytosol)
   Genes: fig|266.10.peg.3950 or fig|266.10.peg.813

949. 8 methyl decanoyl ACP malonyl acyl carrier protein C acyltransferase decarboxylating (Prxn05371[c0])
   Malonyl acyl carrierprotein + 8 methyl decanoyl ACP => CO2 + ACP + 10 methyl 3 oxo dodecanoyl ACP  (cytosol)
   Genes: fig|266.10.peg.3747 and fig|266.10.peg.1486

950. 14 methyl pentadecanoyl ACP acyl carrier protein transferase (Prxn05456[c0])
   2 H plus + CoA + 14 methyl pentadecanoyl ACP <=> fa6coa + ACP  (cytosol)
   Genes: fig|266.10.peg.1579

951. 3 methylbutanoyl CoA acyl carrier protein transferase (Prxn05383[c0])
   ACP + Isovaleryl CoA <=> H plus + CoA + isovaleryl ACP  (cytosol)
   Genes: fig|266.10.peg.1579

952. 3beta Hydroxyandrost 5 en 17 one 3 sulfate sulfohydrolase (Prxn02444[c0])
   H2O + Dehydroepiandrosterone sulfate <=> H plus + Sulfate + DHA  (cytosol)
   Genes: fig|266.10.peg.5065

953. ATP sulfate adenylyltransferase (Prxn00379[c0])
   ATP + Sulfate <=> PPi + APS  (cytosol)
   Genes: fig|266.10.peg.3548 or fig|266.10.peg.3549 or fig|266.10.peg.190 or fig|266.10.peg.32

954. AMP sulfite thioredoxin disulfide oxidoreductaseadenosine 5 phosphosulfate forming (Prxn05256[c0])
   APS + trdrd => H plus + AMP + trdox + Sulfite  (cytosol)
   Genes: fig|266.10.peg.4202 and unknown gene

955. Glycerate NAD plus oxidoreductase (Prxn01280[c0])
   NAD + Glycerate <=> H plus + NADH + Tartronate semialdehyde  (cytosol)
   Genes: fig|266.10.peg.2078 or fig|266.10.peg.2078

956. 14 methyl trans pentadec 2 enoyl ACP NAD plus oxidoreductase A specific (Prxn05450[c0])
   H plus + NADH + 14 methyl trans pentadec 2 enoyl ACP => NAD + 14 methyl pentadecanoyl ACP  (cytosol)
   Genes: fig|266.10.peg.3950 or fig|266.10.peg.813

957. 13 methyl trans tetra dec 2 enoyl ACP NAD plus oxidoreductase A specific (Prxn05443[c0])
   H plus + NADH + 13 methyl trans tetra dec 2 enoyl ACP => NAD + 13 methyl tetra decanoyl ACP  (cytosol)
   Genes: fig|266.10.peg.813 or fig|266.10.peg.3950

958. Lysophospholipase L2 2 acylglycerophosphotidate n C18 0 (Prxn08822[c0])
   H2O + 2 octadecanoyl sn glycerol 3 phosphate <=> 2 H plus + Glycerol 3 phosphate + ocdca  (cytosol)
   Genes: fig|266.10.peg.1517

959. 2 5 Dihydro 5 oxofuran 2 acetate lyase decyclizing (Prxn02782[c0])
   Muconolactone <=> H plus + cis cis Muconate  (cytosol)
   Genes: fig|266.10.peg.364

960. S dihydroorotate amidohydrolase (Prxn01465[c0])
   H2O + S Dihydroorotate <=> H plus + N Carbamoyl L aspartate  (cytosol)
   Genes: fig|266.10.peg.2327 or fig|266.10.peg.3625 or fig|266.10.peg.4260

961. L Homoserine NAD plus oxidoreductase (Prxn01301[c0])
   NAD + L Homoserine <=> H plus + NADH + L Aspartate4 semialdehyde  (cytosol)
   Genes: fig|266.10.peg.2848 or fig|266.10.peg.4486 or fig|266.10.peg.2848 or fig|266.10.peg.4486

962. L Aspartate 4 semialdehyde NADP plus oxidoreductase phosphorylating (Prxn01643[c0])
   H plus + NADPH + 4 Phospho L aspartate => Phosphate + NADP + L Aspartate4 semialdehyde  (cytosol)
   Genes: fig|266.10.peg.2539 or fig|266.10.peg.2539

963. L homoserine NADP plus oxidoreductase (Prxn01302[c0])
   NADP + L Homoserine <=> H plus + NADPH + L Aspartate4 semialdehyde  (cytosol)
   Genes: fig|266.10.peg.2848 or fig|266.10.peg.4486 or fig|266.10.peg.2848 or fig|266.10.peg.4486

964. R04258 (Prxn02969[c0])
   O2 + 4 Chlorocatechol <=> 2 H plus + 3 Chloro cis cis muconate  (cytosol)
   Genes: fig|266.10.peg.366

965. L 3 Aminobutyryl CoA ammonia lyase (Prxn02170[c0])
   L 3 Aminobutyryl CoA <=> H plus + NH3 + Crotonyl CoA  (cytosol)
   Genes: fig|266.10.peg.1991

966. S malate NAD plus oxidoreductase (Prxn00248[c0])
   NAD + L Malate <=> H plus + NADH + Oxaloacetate  (cytosol)
   Genes: fig|266.10.peg.4103 or fig|266.10.peg.4103

967. GTP oxaloacetate carboxy lyase adding GTPphosphoenolpyruvate forming (Prxn00305[c0])
   Oxaloacetate + GTP => CO2 + Phosphoenolpyruvate + GDP  (cytosol)
   Genes: fig|266.10.peg.2036

968. Phosphoenolpyruvate D erythrose 4 phosphate C 1 carboxyvinyltransferase phosphate hydrolysing 2 carboxy 2 oxoethyl forming (Prxn01332[c0])
   H2O + Phosphoenolpyruvate + D Erythrose4 phosphate => Phosphate + DAHP  (cytosol)
   Genes: fig|266.10.peg.4727 and fig|266.10.peg.2005 and unknown gene

969. 2 Dehydro 3 deoxy D arabino heptonate 7 phosphate phosphate lyase cyclyzing (Prxn02212[c0])
   DAHP => Phosphate + 5 Dehydroquinate  (cytosol)
   Genes: fig|266.10.peg.3135

970. 3 Dehydroquinate hydro lyase (Prxn02213[c0])
   5 Dehydroquinate => H2O + 3 Dehydroshikimate  (cytosol)
   Genes: fig|266.10.peg.2641

971. Shikimate NADP plus 3 oxidoreductase (Prxn01740[c0])
   NADP + Shikimate <=> H plus + NADPH + 3 Dehydroshikimate  (cytosol)
   Genes: fig|266.10.peg.2577 or fig|266.10.peg.4859

972. Lysophospholipase L2 2 acylglycerophosphoethanolamine n C18 1 (Prxn08844[c0])
   H2O + 2 Acyl sn glycero 3 phosphoethanolamine octadec 11 enoyl <=> H plus + Glycerophosphoethanolamine + octadecenoate  (cytosol)
   Genes: fig|266.10.peg.1517

973. ITP cytidine 5 phosphotransferase (Prxn00707[c0])
   ITP + Cytidine <=> H plus + CMP + IDP  (cytosol)
   Genes: fig|266.10.peg.3844

974. R05465 (Prxn03762[c0])
   Glyceraldehyde3 phosphate + L Arginine <=> H plus + Phosphate + L N2 2 Carboxyethylarginine  (cytosol)
   Genes: fig|266.10.peg.1382

975. ATP riboflavin 5 phosphotransferase (Prxn00392[c0])
   ATP + Riboflavin <=> H plus + ADP + FMN  (cytosol)
   Genes: fig|266.10.peg.2864 and fig|266.10.peg.2864

976. cobIIyrinic acid a c diamide FMN oxidoreductase (Prxn11650[c0])
   2 CobIIyrinate diamide + FMNH2 <=> 3 H plus + 2 CobIyrinate diamide + FMN  (cytosol)
   Genes: fig|266.10.peg.2355

977. ATP FMN adenylyltransferase (Prxn00122[c0])
   ATP + FMN => PPi + FAD  (cytosol)
   Genes: fig|266.10.peg.2864 and fig|266.10.peg.2864

978. FMNH2:NAD+ oxidoreductase (Prxn03974[c0])
   H plus + NADH + FMN => H2O + FMNH2  (cytosol)